One subsystem of AGORA2 Enterococcus faecalis B4008, a genome-scale metabolic model of Enterococcus faecalis B4008, version 2.01: 6 reactions and 7 genes.

- O2 + R788 (Fostamatinib) -> CO2 + H+ + phosphate + R406 in the cytosol. Alkaline Phosphatase (Fostamatinib), encoded by 1157399.3.2896.peg.
- Chloramphenicol + H+ + NADPH <-> H2O + NADP+ + Nitrosochloramphenicol in the cytosol. Chloramphenicol Microbiota nitroreduction, encoded by 1157399.3.394.peg.
- Clonazepam + 3 H+ + 3 NADPH <-> 7-Aminoclonazepam + 2 H2O + 3 NADP+ in the cytosol. Clonazepam Microbiota nitroreduction, encoded by 1157399.3.394.peg.
- Gemcitabine + H2O + H+ -> 2,2-Difluorodeoxyuridine + Ammonium in the cytosol. Cytidine Deaminase (Gemcitabine), encoded by 1157399.3.172.peg.
- 5-Fluorocytosine + H2O + H+ -> 5-Fluorouracil + Ammonium in the cytosol. Cytosine Deaminase (5-Fluorocytosine), encoded by 1157399.3.1112.peg or 1157399.3.1113.peg or 1157399.3.370.peg or 1157399.3.382.peg.
- 3 H+ + 3 NADPH + Nitrazepam, Benzalin, Neozepam <-> 7-Amino Nitrozepam + 2 H2O + 3 NADP+ in the cytosol. Nitrazepam Microbiota nitroreduction, encoded by 1157399.3.394.peg.

Subsystem: Drug metabolism